One subsystem of SRR9274596.asm1 (Gibbons-Lab/2021_microbiome_course_data), a genome-scale metabolic model of an organism or community that the file does not name: 226 reactions and 73 genes (part 1 of 2).
The model file names no subsystems; reactions are grouped by the subsystem or pathway that their identifiers have in BiGG, VMH, KEGG or MetaCyc, so a group may be only a fragment of its pathway.

1. 1,2 diacylglycerol transport via flipping (periplasm to cytoplasm, n-C12:0)
   1,2-Diacyl-sn-glycerol (didodecanoyl, n-C12:0) [periplasm] => 1,2-Diacyl-sn-glycerol (didodecanoyl, n-C12:0) [cytosol]

2. 1,2 diacylglycerol transport via flipping (periplasm to cytoplasm, n-C14:0)
   1,2-Diacyl-sn-glycerol (ditetradecanoyl, n-C14:0) [periplasm] => 1,2-Diacyl-sn-glycerol (ditetradecanoyl, n-C14:0) [cytosol]

3. 1,2 diacylglycerol transport via flipping (periplasm to cytoplasm, n-C14:1)
   1,2-Diacyl-sn-glycerol (ditetradec-7-enoyl, n-C14:1) [periplasm] => 1,2-Diacyl-sn-glycerol (ditetradec-7-enoyl, n-C14:1) [cytosol]

4. 1,2 diacylglycerol transport via flipping (periplasm to cytoplasm, n-C16:0)
   1,2-Diacyl-sn-glycerol (dihexadecanoyl, n-C16:0) [periplasm] => 1,2-Diacyl-sn-glycerol (dihexadecanoyl, n-C16:0) [cytosol]

5. 1,2 diacylglycerol transport via flipping (periplasm to cytoplasm, n-C16:1)
   1,2-Diacyl-sn-glycerol (dihexadec-9-enoyl, n-C16:1) [periplasm] => 1,2-Diacyl-sn-glycerol (dihexadec-9-enoyl, n-C16:1) [cytosol]

6. 1,2 diacylglycerol transport via flipping (periplasm to cytoplasm, n-C18:0)
   1,2-Diacyl-sn-glycerol (dioctadecanoyl, n-C18:0) [periplasm] => 1,2-Diacyl-sn-glycerol (dioctadecanoyl, n-C18:0) [cytosol]

7. 1,2 diacylglycerol transport via flipping (periplasm to cytoplasm, n-C18:1)
   1,2-Diacyl-sn-glycerol (dioctadec-11-enoyl, n-C18:1) [periplasm] => 1,2-Diacyl-sn-glycerol (dioctadec-11-enoyl, n-C18:1) [cytosol]

8. 2 5 diketo D gluconate transport via proton symport  reversible  periplasm
   2,5-diketo-D-gluconate [periplasm] + H+ [periplasm] => 2,5-diketo-D-gluconate [cytosol] + H+ [cytosol]

9. 2-Acyl-sn-glycero-3-phosphatidate (n-C14:1) transporter via facilitated diffusion (periplasm)
   2-tetradec-7-enoyl-sn-glycerol 3-phosphate [periplasm] => 2-tetradec-7-enoyl-sn-glycerol 3-phosphate [cytosol]

10. 2-Acyl-sn-glycero-3-phosphoethanolamine (n-C12:0) transporter via facilitated diffusion (periplasm)
   2-Acyl-sn-glycero-3-phosphoethanolamine (n-C12:0) [periplasm] => 2-Acyl-sn-glycero-3-phosphoethanolamine (n-C12:0) [cytosol]

11. 2-Acyl-sn-glycero-3-phosphoethanolamine (n-C14:0) transporter via facilitated diffusion (periplasm)
   2-Acyl-sn-glycero-3-phosphoethanolamine (n-C14:0) [periplasm] => 2-Acyl-sn-glycero-3-phosphoethanolamine (n-C14:0) [cytosol]

12. 2-Acyl-sn-glycero-3-phosphoethanolamine (n-C14:1) transporter via facilitated diffusion (periplasm)
   2-Acyl-sn-glycero-3-phosphoethanolamine (n-C14:1) [periplasm] => 2-Acyl-sn-glycero-3-phosphoethanolamine (n-C14:1) [cytosol]

13. 2-Acyl-sn-glycero-3-phosphoethanolamine (n-C16:0) transporter via facilitated diffusion (periplasm)
   2-Acyl-sn-glycero-3-phosphoethanolamine (n-C16:0) [periplasm] => 2-Acyl-sn-glycero-3-phosphoethanolamine (n-C16:0) [cytosol]

14. 2-Acyl-sn-glycero-3-phosphoethanolamine (n-C16:1) transporter via facilitated diffusion (periplasm)
   2-Acyl-sn-glycero-3-phosphoethanolamine (n-C16:1) [periplasm] => 2-Acyl-sn-glycero-3-phosphoethanolamine (n-C16:1) [cytosol]

15. 2-Acyl-sn-glycero-3-phosphoethanolamine (n-C18:0) transporter via facilitated diffusion (periplasm)
   2-Acyl-sn-glycero-3-phosphoethanolamine (n-C18:0) [periplasm] => 2-Acyl-sn-glycero-3-phosphoethanolamine (n-C18:0) [cytosol]

16. 2-Acyl-sn-glycero-3-phosphoethanolamine (n-C18:1) transporter via facilitated diffusion (periplasm)
   2-Acyl-sn-glycero-3-phosphoethanolamine (n-C18:1) [periplasm] => 2-Acyl-sn-glycero-3-phosphoethanolamine (n-C18:1) [cytosol]

17. 2-Acyl-sn-glycero-3-phosphoglycerol (n-C12:0) transporter via facilitated diffusion (periplasm)
   2-Acyl-sn-glycero-3-phosphoglycerol (n-C12:0) [periplasm] => 2-Acyl-sn-glycero-3-phosphoglycerol (n-C12:0) [cytosol]

18. 2-Acyl-sn-glycero-3-phosphoglycerol (n-C14:0) transporter via facilitated diffusion (periplasm)
   2-Acyl-sn-glycero-3-phosphoglycerol (n-C14:0) [periplasm] => 2-Acyl-sn-glycero-3-phosphoglycerol (n-C14:0) [cytosol]

19. 2-Acyl-sn-glycero-3-phosphoglycerol (n-C14:1) transporter via facilitated diffusion (periplasm)
   2-Acyl-sn-glycero-3-phosphoglycerol (n-C14:1) [periplasm] => 2-Acyl-sn-glycero-3-phosphoglycerol (n-C14:1) [cytosol]

20. 2-Acyl-sn-glycero-3-phosphoglycerol (n-C16:0) transporter via facilitated diffusion (periplasm)
   2-Acyl-sn-glycero-3-phosphoglycerol (n-C16:0) [periplasm] => 2-Acyl-sn-glycero-3-phosphoglycerol (n-C16:0) [cytosol]

21. 2-Acyl-sn-glycero-3-phosphoglycerol (n-C16:1) transporter via facilitated diffusion (periplasm)
   2-Acyl-sn-glycero-3-phosphoglycerol (n-C16:1) [periplasm] => 2-Acyl-sn-glycero-3-phosphoglycerol (n-C16:1) [cytosol]

22. 2-Acyl-sn-glycero-3-phosphoglycerol (n-C18:0) transporter via facilitated diffusion (periplasm)
   2-Acyl-sn-glycero-3-phosphoglycerol (n-C18:0) [periplasm] => 2-Acyl-sn-glycero-3-phosphoglycerol (n-C18:0) [cytosol]

23. 2-Acyl-sn-glycero-3-phosphoglycerol (n-C18:1) transporter via facilitated diffusion (periplasm)
   2-Acyl-sn-glycero-3-phosphoglycerol (n-C18:1) [periplasm] => 2-Acyl-sn-glycero-3-phosphoglycerol (n-C18:1) [cytosol]

24. 2 ketogluconate transporter
   2-Dehydro-D-gluconate [periplasm] + H+ [periplasm] => 2-Dehydro-D-gluconate [cytosol] + H+ [cytosol]

25. H+/Isovalerate symport (periplasm)
   3-Methylbutanoic acid [periplasm] + H+ [periplasm] => 3-Methylbutanoic acid [cytosol] + H+ [cytosol]

26. 4-hydroxybenzoate transport out via antiporter
   4-Hydroxybenzoate [cytosol] + H+ [periplasm] => 4-Hydroxybenzoate [periplasm] + H+ [cytosol]
   Genes: k141_176_6

27. 4 Oxopentanoate transport via Na symport
   4 Oxopentanoate [periplasm] + Sodium [periplasm] => 4 Oxopentanoate [cytosol] + Sodium [cytosol]

28. Acetaldehyde reversible transport (periplasm)
   Acetaldehyde [periplasm] <=> Acetaldehyde [cytosol]
   Genes: none (spontaneous)

29. N-Acetyl-D-glucosamine transport via PEP:Pyr PTS  (periplasm)
   N-Acetyl-D-glucosamine [periplasm] + Phosphoenolpyruvate [cytosol] => N-Acetyl-D-glucosamine 6-phosphate [cytosol] + Pyruvate [cytosol]
   Genes: k141_343_91

30. Acetate transport out via proton symport (periplasm)
   Acetate [periplasm] + H+ [periplasm] => Acetate [cytosol] + H+ [cytosol]

31. Adenine transport via proton symport (reversible) (periplasm)
   Adenine [periplasm] + H+ [periplasm] => Adenine [cytosol] + H+ [cytosol]
   Genes: k141_57_69

32. Adenosine transport in via proton symport (periplasm)
   Adenosine [periplasm] + H+ [periplasm] => Adenosine [cytosol] + H+ [cytosol]
   Genes: k141_429_40

33. AEP transport via ABC system periplasm
   2-Aminoethylphosphonate [periplasm] + ATP [cytosol] + H2O [cytosol] => 2-Aminoethylphosphonate [cytosol] + ADP [cytosol] + H+ [cytosol] + Phosphate [cytosol]
   Genes: k141_376_1

34. L-alanine transport via ABC system (periplasm)
   L-Alanine [periplasm] + ATP [cytosol] + H2O [cytosol] => ADP [cytosol] + L-Alanine [cytosol] + H+ [cytosol] + Phosphate [cytosol]
   Genes: k141_376_3

35. L-alanine transport in via sodium symport (periplasm)
   L-Alanine [periplasm] + Sodium [periplasm] => L-Alanine [cytosol] + Sodium [cytosol]
   Genes: k141_254_7

36. Ampicilin transport  periplasm
   Ampicillin [periplasm] => Ampicillin [cytosol]

37. L-arginine transport via ABC system (periplasm), EC 3.6.3.21
   L-Arginine [periplasm] + ATP [cytosol] + H2O [cytosol] => ADP [cytosol] + L-Arginine [cytosol] + H+ [cytosol] + Phosphate [cytosol]
   Genes: k141_156_3 or k141_376_1 or k141_429_36

38. Arsenite transporter via sodium antiport (periplasm)
   Arsenite [cytosol] + Sodium [periplasm] => Arsenite [periplasm] + Sodium [cytosol]
   Genes: k141_94_16

39. L-aspartate transport via ABC system (periplasm), EC 3.6.3.21
   L-Aspartate [periplasm] + ATP [cytosol] + H2O [cytosol] => ADP [cytosol] + L-Aspartate [cytosol] + H+ [cytosol] + Phosphate [cytosol]
   Genes: k141_156_3 or k141_376_1 or k141_429_36

40. L-aspartate uptake via facillitated diffusion
   L-Aspartate [periplasm] <=> L-Aspartate [cytosol]
   Genes: k141_437_60

41. Succinate:aspartate antiporter (periplasm)
   L-Aspartate [periplasm] + Succinate [cytosol] <=> L-Aspartate [cytosol] + Succinate [periplasm]
   Genes: k141_439_27

42. Succinate transport via diffusion in (periplasm)
   Succinate [periplasm] <=> Succinate [cytosol]
   Genes: k141_437_60

43. Succinate:fumarate antiporter (periplasm)
   Fumarate [periplasm] + Succinate [cytosol] <=> Fumarate [cytosol] + Succinate [periplasm]
   Genes: k141_439_27

44. Fumarate transport via diffusion in (periplasm)
   Fumarate [periplasm] <=> Fumarate [cytosol]
   Genes: k141_437_60

45. Succintate transport via proton symport (3 H) (periplasm)
   3 H+ [periplasm] + Succinate [periplasm] => 3 H+ [cytosol] + Succinate [cytosol]
   Genes: k141_439_27

46. Succinate:malate antiporter (periplasm)
   L-Malate [periplasm] + Succinate [cytosol] <=> L-Malate [cytosol] + Succinate [periplasm]
   Genes: k141_439_27

47. Succinate:D-tartrate antiporter (periplasm)
   Succinate [cytosol] + D-tartrate [periplasm] <=> Succinate [periplasm] + D-tartrate [cytosol]
   Genes: k141_439_27

48. D Tartrate facilitated transport periplasm
   D-tartrate [periplasm] <=> D-tartrate [cytosol]
   Genes: k141_379_26

49. L-asparate transport via proton symport (3 H) (periplasm)
   L-Aspartate [periplasm] + 3 H+ [periplasm] => L-Aspartate [cytosol] + 3 H+ [cytosol]
   Genes: k141_439_27

50. Benzoate transport in via proton symport (periplasm)
   Benzoate [periplasm] + H+ [periplasm] => Benzoate [cytosol] + H+ [cytosol]

51. Calcium transport via ABC system (periplasm), EC 3.6.3.8
   ATP [cytosol] + Calcium [periplasm] + H2O [cytosol] => ADP [cytosol] + Calcium [cytosol] + H+ [cytosol] + Phosphate [cytosol]
   Genes: k141_73_49

52. L-Cysteinylglycine (Cys-Gly) transport via ABC system (periplasm)
   ATP [cytosol] + Cys Gly [periplasm] + H2O [cytosol] => ADP [cytosol] + Cys Gly [cytosol] + H+ [cytosol] + Phosphate [cytosol]

53. Chloramphenicol transport via diffusion  periplasm to cytosol
   Chloramphenicol [periplasm] => Chloramphenicol [cytosol]

54. CO2 transporter via diffusion (periplasm)
   CO2 [periplasm] <=> CO2 [cytosol]
   Genes: none (spontaneous)

55. L-carnitine transport via ABC system (periplasm)
   ATP [cytosol] + L-Carnitine [periplasm] + H2O [cytosol] => ADP [cytosol] + L-Carnitine [cytosol] + H+ [cytosol] + Phosphate [cytosol]
   Genes: k141_343_10 or (k141_343_10 and k141_343_11)

56. Crotonobetaine transport via ABC system (periplasm)
   ATP [cytosol] + Crotonobetaine [periplasm] + H2O [cytosol] => ADP [cytosol] + Crotonobetaine [cytosol] + H+ [cytosol] + Phosphate [cytosol]
   Genes: k141_343_10 and k141_343_11

57. Cronobetaine outward transport (H+ antiport)
   Crotonobetaine [periplasm] + H+ [periplasm] <=> Crotonobetaine [cytosol] + H+ [cytosol]

58. Copper transport via ABC system (periplasm), EC 3.6.3.4
   ATP [cytosol] + Copper [periplasm] + H2O [cytosol] => ADP [cytosol] + Copper [cytosol] + H+ [cytosol] + Phosphate [cytosol]
   Genes: k141_437_24 or k141_87_68

59. Cytidine transport in via proton symport (periplasm)
   Cytidine [periplasm] + H+ [periplasm] => Cytidine [cytosol] + H+ [cytosol]
   Genes: k141_429_40

60. Co transport via diffusion (periplasm to cytosol)
   Carbon monoxide [periplasm] <=> Carbon monoxide [cytosol]
   Genes: none (spontaneous)

61. Deoxyadenosine transport in via proton symport (periplasm)
   Deoxyadenosine [periplasm] + H+ [periplasm] => Deoxyadenosine [cytosol] + H+ [cytosol]
   Genes: k141_429_40

62. Deoxycytidine transport in via proton symport (periplasm)
   Deoxycytidine [periplasm] + H+ [periplasm] => Deoxycytidine [cytosol] + H+ [cytosol]
   Genes: k141_429_40

63. Deoxyguanosine transport in via proton symport (periplasm)
   Deoxyguanosine [periplasm] + H+ [periplasm] => Deoxyguanosine [cytosol] + H+ [cytosol]
   Genes: k141_429_40

64. Deoxyinosine transport in via proton symport (periplasm)
   Deoxyinosine [periplasm] + H+ [periplasm] => Deoxyinosine [cytosol] + H+ [cytosol]
   Genes: k141_429_40

65. Deoxy D ribose transport via proton symport periplasm
   Deoxyribose [periplasm] + H+ [periplasm] => Deoxyribose [cytosol] + H+ [cytosol]
   Genes: k141_140_31

66. Deoxyuridine transport in via proton symport (periplasm)
   Deoxyuridine [periplasm] + H+ [periplasm] => Deoxyuridine [cytosol] + H+ [cytosol]
   Genes: k141_429_40

67. 1-deoxy-d-xyluose transport
   1-deoxy-D-xylulose [periplasm] + H+ [periplasm] => 1-deoxy-D-xylulose [cytosol] + H+ [cytosol]

68. D-lactate transport via proton symport (periplasm)
   H+ [periplasm] + D-Lactate [periplasm] => H+ [cytosol] + D-Lactate [cytosol]
   Genes: k141_474_46

69. Ethanolamine transport in via proton symport
   Ethanolamine [periplasm] + H+ [periplasm] => Ethanolamine [cytosol] + H+ [cytosol]
   Genes: k141_402_71

70. Ethanol reversible transport via diffusion (periplasm)
   Ethanol [periplasm] <=> Ethanol [cytosol]
   Genes: none (spontaneous)

71. Fatty-acid--CoA ligase (butanoate transport via vectoral Co-A coupling)
   ATP [cytosol] + Butyrate (n-C4:0) [periplasm] + CoA [cytosol] + H+ [periplasm] => AMP [cytosol] + Butanoyl-CoA [cytosol] + H+ [cytosol] + Diphosphate [cytosol]

72. Fatty-acid--CoA ligase (pentanoate / valerate transport via vectoral Co-A coupling)
   ATP [cytosol] + CoA [cytosol] + H+ [periplasm] + Pentanoate [periplasm] => AMP [cytosol] + H+ [cytosol] + Diphosphate [cytosol] + Pentanoyl-CoA [cytosol]
   Genes: k141_471_4 or k141_501_3

73. Formaldehyde transport via diffusion (periplasm)
   Formaldehyde [periplasm] <=> Formaldehyde [cytosol]
   Genes: none (spontaneous)

74. Iron (III) transport via ABC system (GTP) (periplasm)
   Iron (Fe3+) [periplasm] + GTP [cytosol] + H2O [cytosol] => Iron (Fe3+) [cytosol] + GDP [cytosol] + H+ [cytosol] + Phosphate [cytosol]
   Genes: k141_468_37

75. Enterochelin transport2 via ABC system periplasm
   ATP [cytosol] + Enterochelin [cytosol] + H2O [cytosol] => ADP [cytosol] + Enterochelin [periplasm] + H+ [cytosol] + Phosphate [cytosol]
   Genes: k141_371_3

76. Fructose transport via PEP:Pyr PTS (f6p generating) (periplasm)
   D-Fructose [periplasm] + Phosphoenolpyruvate [cytosol] => D-Fructose 6-phosphate [cytosol] + Pyruvate [cytosol]
   Genes: k141_343_91

77. D-fructose transport via PEP:Pyr PTS (periplasm)
   D-Fructose [periplasm] + Phosphoenolpyruvate [cytosol] => D-Fructose 1-phosphate [cytosol] + Pyruvate [cytosol]
   Genes: k141_343_91

78. L-fucose transport via proton symport (periplasm)
   L-Fucose [periplasm] + H+ [periplasm] => L-Fucose [cytosol] + H+ [cytosol]
   Genes: k141_271_3

79. Fumarate transport via proton symport (3 H) (periplasm)
   Fumarate [periplasm] + 3 H+ [periplasm] => Fumarate [cytosol] + 3 H+ [cytosol]
   Genes: k141_439_27

80. Sn-glycerol-3-phosphoglycerol transport via ABC system (periplasm)
   ATP [cytosol] + Glycerophosphoglycerol [periplasm] + H2O [cytosol] => ADP [cytosol] + Glycerophosphoglycerol [cytosol] + H+ [cytosol] + Phosphate [cytosol]

81. D-galactarte transport via proton symport, reversible (periplasm)
   D-Galactarate [periplasm] + H+ [periplasm] => D-Galactarate [cytosol] + H+ [cytosol]
   Genes: k141_231_35

82. D-galactose transport via ABC system (periplasm), EC 3.6.3.17
   ATP [cytosol] + D-Galactose [periplasm] + H2O [cytosol] => ADP [cytosol] + D-Galactose [cytosol] + H+ [cytosol] + Phosphate [cytosol]
   Genes: k141_365_37

83. D-glucose transport via ABC system (periplasm), EC 3.6.3.17
   ATP [cytosol] + D-Glucose [periplasm] + H2O [cytosol] => ADP [cytosol] + D-Glucose [cytosol] + H+ [cytosol] + Phosphate [cytosol]
   Genes: k141_365_37 or k141_429_36

84. D-glucose transport via PEP:Pyr PTS (periplasm)
   D-Glucose [periplasm] + Phosphoenolpyruvate [cytosol] => D-Glucose 6-phosphate [cytosol] + Pyruvate [cytosol]
   Genes: k141_343_91

85. D-glucose transport in via proton symport (periplasm)
   D-Glucose [periplasm] + H+ [periplasm] => D-Glucose [cytosol] + H+ [cytosol]
   Genes: k141_134_8

86. L-glutamine transport via ABC system (periplasm), EC 3.6.3.21
   ATP [cytosol] + L-Glutamine [periplasm] + H2O [cytosol] => ADP [cytosol] + L-Glutamine [cytosol] + H+ [cytosol] + Phosphate [cytosol]
   Genes: k141_156_3 or k141_271_21

87. 4-aminobutyrate/glutamate antiport (periplasm)
   4-Aminobutanoate [cytosol] + L-Glutamate [periplasm] <=> 4-Aminobutanoate [periplasm] + L-Glutamate [cytosol]
   Genes: k141_457_116

88. L-glutamate transport via ABC system (periplasm), EC 3.6.3.21
   ATP [cytosol] + L-Glutamate [periplasm] + H2O [cytosol] => ADP [cytosol] + L-Glutamate [cytosol] + H+ [cytosol] + Phosphate [cytosol]
   Genes: k141_156_3 or k141_376_1 or k141_429_36

89. Glycolate transport via proton symport, reversible (periplasm)
   Glycolate [periplasm] + H+ [periplasm] => Glycolate [cytosol] + H+ [cytosol]
   Genes: k141_474_46

90. Glycerol transport via channel (periplasm)
   Glycerol [cytosol] <=> Glycerol [periplasm]
   Genes: none (spontaneous)

91. Glutathione export via ABC system (cytoplasm to periplasm)
   ATP [cytosol] + Reduced glutathione [cytosol] + H2O [cytosol] => ADP [cytosol] + Reduced glutathione [periplasm] + H+ [cytosol] + Phosphate [cytosol]
   Genes: k141_176_59 or k141_313_46 or k141_371_3 or (k141_343_55 and k141_371_3) or (k141_365_16 and k141_371_3)

92. Guanine transport in via proton symport (periplasm)
   Guanine [periplasm] + H+ [periplasm] => Guanine [cytosol] + H+ [cytosol]
   Genes: k141_57_69

93. Guanine transport via diffusion (periplasm)
   Guanine [periplasm] <=> Guanine [cytosol]
   Genes: k141_57_69

94. H2O transport via diffusion (periplasm)
   H2O [periplasm] <=> H2O [cytosol]
   Genes: none (spontaneous)

95. Hydrogen transport diffusion (periplasm)
   Hydrogen [periplasm] <=> Hydrogen [cytosol]
   Genes: none (spontaneous)

96. Mercury  Hg2  transport via diffusion  periplasm to cytoplasm
   Mercury charged 2 [periplasm] => Mercury charged 2 [cytosol]

97. L-histidine transport via ABC system (periplasm), EC 3.6.3.21
   ATP [cytosol] + H2O [cytosol] + L-Histidine [periplasm] => ADP [cytosol] + H+ [cytosol] + L-Histidine [cytosol] + Phosphate [cytosol]
   Genes: k141_376_1

98. L-isoleucine transport via ABC system (periplasm)
   ATP [cytosol] + H2O [cytosol] + L-Isoleucine [periplasm] => ADP [cytosol] + H+ [cytosol] + L-Isoleucine [cytosol] + Phosphate [cytosol]
   Genes: k141_376_1 or k141_376_3 or (k141_376_3 and k141_457_44)

99. Indole transport via proton symport, irreversible (periplasm)
   H+ [periplasm] + Indole [periplasm] => H+ [cytosol] + Indole [cytosol]
   Genes: k141_472_13 or (k141_472_13 and k141_49_2)

100. L-alanyl-L-glutamate transport in via proton symport (periplasm)
   L-alanine-L-glutamate [periplasm] + H+ [periplasm] => L-alanine-L-glutamate [cytosol] + H+ [cytosol]

101. L-leucine transport via ABC system (periplasm)
   ATP [cytosol] + H2O [cytosol] + L-Leucine [periplasm] => ADP [cytosol] + H+ [cytosol] + L-Leucine [cytosol] + Phosphate [cytosol]
   Genes: k141_376_1 or k141_376_3 or (k141_376_3 and k141_457_44)

102. L-Lyxose transport via proton symport (periplasm)
   H+ [periplasm] + L-Lyxose [periplasm] => H+ [cytosol] + L-Lyxose [cytosol]
   Genes: k141_471_28

103. L-lactate reversible transport via proton symport (periplasm)
   H+ [periplasm] + L-Lactate [periplasm] => H+ [cytosol] + L-Lactate [cytosol]
   Genes: k141_474_46

104. Maltohexaose transport via ABC system (periplasm)
   ATP [cytosol] + H2O [cytosol] + Maltohexaose [periplasm] => ADP [cytosol] + H+ [cytosol] + Maltohexaose [cytosol] + Phosphate [cytosol]

105. Maltose transport via PEP:Pyr PTS (periplasm)
   Maltose [periplasm] + Phosphoenolpyruvate [cytosol] => Maltose 6'-phosphate [cytosol] + Pyruvate [cytosol]
   Genes: k141_343_91

106. Malate transport via proton symport (3 H) (periplasm)
   3 H+ [periplasm] + L-Malate [periplasm] => 3 H+ [cytosol] + L-Malate [cytosol]
   Genes: k141_439_27

107. D-mannose transport via PEP:Pyr PTS (periplasm)
   D-Mannose [periplasm] + Phosphoenolpyruvate [cytosol] => D-Mannose 6-phosphate [cytosol] + Pyruvate [cytosol]
   Genes: k141_343_91

108. Melibiose transport in via symport (periplasm)
   H+ [periplasm] + Melibiose [periplasm] => H+ [cytosol] + Melibiose [cytosol]
   Genes: k141_496_8

109. Methanol reversible transport via diffusion (periplasm)
   Methanol [periplasm] <=> Methanol [cytosol]
   Genes: none (spontaneous)

110. 1-O-methyl-Beta-D-glucuronate transport via proton symport (periplasm)
   H+ [periplasm] + 1-O-methyl-Beta-D-glucuronate [periplasm] => H+ [cytosol] + 1-O-methyl-Beta-D-glucuronate [cytosol]
   Genes: k141_496_8

111. L-methionine transport via ABC system (periplasm)
   ATP [cytosol] + H2O [cytosol] + L-Methionine [periplasm] => ADP [cytosol] + H+ [cytosol] + L-Methionine [cytosol] + Phosphate [cytosol]
   Genes: k141_164_29 or k141_283_6 or k141_343_222 or k141_376_1 or (k141_164_29 and k141_264_12) or (k141_164_29 and k141_264_13) or (k141_264_12 and k141_283_6)

112. Magnesium transport in via proton symport (periplasm)
   H+ [periplasm] + Magnesium [periplasm] => H+ [cytosol] + Magnesium [cytosol]
   Genes: k141_474_36

113. Methanesulfonate transport via ABC system (periplasm)
   ATP [cytosol] + H2O [cytosol] + Methanesulfonate [periplasm] => ADP [cytosol] + H+ [cytosol] + Methanesulfonate [cytosol] + Phosphate [cytosol]
   Genes: k141_439_31

114. Passive diffusion
   M-Xylene [periplasm] <=> M-Xylene [cytosol]

115. Nitrogen exchange, diffusion (periplasm)
   Nitrogen [periplasm] <=> Nitrogen [cytosol]

116. Ammonia transport out via proton antiport
   H+ [periplasm] + Ammonium [cytosol] => H+ [cytosol] + Ammonium [periplasm]
   Genes: k141_194_11

117. Nitrate transport via ABC system (periplasm), EC 3.6.3.26
   ATP [cytosol] + H2O [cytosol] + Nitrate [periplasm] => ADP [cytosol] + H+ [cytosol] + Nitrate [cytosol] + Phosphate [cytosol]
   Genes: k141_203_23 or k141_362_90

118. Ornithine transport via ABC system (periplasm), EC 3.6.3.21
   ATP [cytosol] + H2O [cytosol] + Ornithine [periplasm] => ADP [cytosol] + H+ [cytosol] + Ornithine [cytosol] + Phosphate [cytosol]
   Genes: k141_140_19 or k141_429_36

119. Phosphatidate transport via ABC system (n-C12:0, periplasm)
   ATP [cytosol] + H2O [cytosol] + 1,2-didodecanoyl-sn-glycerol 3-phosphate [cytosol] => ADP [cytosol] + H+ [cytosol] + 1,2-didodecanoyl-sn-glycerol 3-phosphate [periplasm] + Phosphate [cytosol]
   Genes: k141_371_3

120. Phosphatidate transport via ABC system (n-C14:0, periplasm)
   ATP [cytosol] + H2O [cytosol] + 1,2-ditetradecanoyl-sn-glycerol 3-phosphate [cytosol] => ADP [cytosol] + H+ [cytosol] + 1,2-ditetradecanoyl-sn-glycerol 3-phosphate [periplasm] + Phosphate [cytosol]
   Genes: k141_371_3

121. Phosphatidate transport via ABC system (n-C14:1, periplasm)
   ATP [cytosol] + H2O [cytosol] + 1,2-ditetradec-7-enoyl-sn-glycerol 3-phosphate [cytosol] => ADP [cytosol] + H+ [cytosol] + 1,2-ditetradec-7-enoyl-sn-glycerol 3-phosphate [periplasm] + Phosphate [cytosol]
   Genes: k141_371_3

122. Phosphatidate transport via ABC system (n-C16:0, periplasm)
   ATP [cytosol] + H2O [cytosol] + 1,2-dihexadecanoyl-sn-glycerol 3-phosphate [cytosol] => ADP [cytosol] + H+ [cytosol] + 1,2-dihexadecanoyl-sn-glycerol 3-phosphate [periplasm] + Phosphate [cytosol]
   Genes: k141_371_3

Subsystem: Transport, Inner Membrane